Organism: Mus musculus
Category: Metabolic
Propagated by homology from PW037033

Reactions and transport
1. NADH + Dihydroxyacetone phosphate + Hydrogen Ion => NAD + Glycerol 3-phosphate; catalyst: Glycerol-3-phosphate dehydrogenase [NAD(+)], cytoplasmic (Gpd1)
2. Docosanoyl-CoA + Glycerol 3-phosphate => Coenzyme A + LPA(22:0/0:0); catalyst: Glycerol-3-phosphate acyltransferase 1, mitochondrial (Gpam)
3. Transport: LPA(22:0/0:0) [Mitochondrial Outer Membrane] => LPA(22:0/0:0) [Endoplasmic Reticulum Membrane]
4. Heptadecanoyl-CoA + LPA(22:0/0:0) => Coenzyme A + PA(22:0/17:0); catalyst: 1-acyl-sn-glycerol-3-phosphate acyltransferase beta (Agpat2)
5. Water + PA(22:0/17:0) => Phosphate + DG(22:0/17:0/0:0); catalyst: Phosphatidate phosphatase LPIN1 (Lpin1)
6. Isopentadecanoyl-CoA + DG(22:0/17:0/0:0) => Coenzyme A + TG(22:0/17:0/i-15:0); catalyst: Diacylglycerol O-acyltransferase 1 (Dgat1)

Linked pathways
Glycolysis via Dihydroxyacetone phosphate

Proteins
Diacylglycerol O-acyltransferase 1 (Dgat1, Q9Z2A7); Glycerol-3-phosphate acyltransferase 1, mitochondrial (Gpam, Q61586); Phosphatidate phosphatase LPIN1 (Lpin1, Q91ZP3); 1-acyl-sn-glycerol-3-phosphate acyltransferase beta (Agpat2, Q8K3K7); Glycerol-3-phosphate dehydrogenase [NAD(+)], cytoplasmic (Gpd1, P13707)

Metabolites
Coenzyme A; DG(22:0/17:0/0:0); Dihydroxyacetone phosphate; Docosanoyl-CoA; Glycerol 3-phosphate; Heptadecanoyl-CoA; Hydrogen Ion; Isopentadecanoyl-CoA; LPA(22:0/0:0); NAD; NADH; PA(22:0/17:0); Phosphate; TG(22:0/17:0/i-15:0); Water

Description
A triglyceride (TG, triacylglycerol, TAG, or triacylglyceride) is an ester derived from glycerol and three fatty acids. Triglycerides are the main constituents of body fat in humans and other animals, as well as vegetable fat. They are also present in the blood to enable the bidirectional transference of adipose fat and blood glucose from the liver, and are a major component of human skin oils (Wikipedia). De novo biosynthesis of triglycerides is also known as the phosphatidic acid pathway, and it is mainly associated with the liver and adipose tissue. All membrane-localized enzymes are coloured dark green in the image. First, dihydroxyacetone phosphate (or glycerone phosphate) from glycolysis is used by the cytosolic enzyme glycerol-3-phosphate dehydrogenase [NAD(+)] to synthesize sn-glycerol 3-phosphate. Second, the mitochondrial outer membrane enzyme glycerol-3-phosphate acyltransferase esterifies an acyl-group to the sn-1 position of sn-glycerol 3-phosphate to form 1-acyl-sn-glycerol 3-phosphate (lysophosphatidic acid or LPA). The next three steps are localized to the endoplasmic reticulum membrane. The enzyme 1-acyl-sn-glycerol-3-phosphate acyltransferase converts LPA into phosphatidic acid (1,2-diacyl-sn-glycerol 3-phosphate) by esterifying an acyl-group to the sn-2 position of the glycerol backbone. Next, magnesium-dependent phosphatidate phosphatase catalyzes the conversion of phosphatidic acid into diacylglycerol. Last, the enzyme diacylglycerol O-acyltransferase synthesizes triacylglycerol from diacylglycerol and a fatty acyl-CoA.

References
PMID 8944226

Pathway: De Novo Triacylglycerol Biosynthesis TG(22:0/17:0/i-15:0) (SMP0102541, PW103581)